# O-Antigen repeat unit biosynthesis - Arthrobacter sp. QXT-31
KEGG pathway arq00542
Organism: Arthrobacter sp. QXT-31 (Prokaryotes > Bacteria > Actinomycetota > Arthrobacter)
Derived from the reference map by orthology, which does not show that the pathway is active here.
Class: Metabolism > Glycan biosynthesis and metabolism

O-antigen is a repetitive glycan polymer synthesized as the most variable part in the lipopolysaccharide (LPS) biosynthesis (map00541). Structural diversity of O-antigen repeat units results from genetic diversity as summarized here for completely sequenced Escherichia coli genomes, many of which are for pathogenic strains.

## Genes
- BWQ92_18460: undecaprenyl-phosphate alpha-N-acetylglucosaminyl 1-phosphate transferase [K02851; EC 2.7.8.33, 2.7.8.35]
